AGORA2 Mycobacterium avium subsp paratuberculosis MAP4: Citric acid cycle
Organism: Mycobacterium avium subsp paratuberculosis MAP4
24 reactions and 34 genes.
Reactions are grouped by the subsystem they have in other AGORA2 strains.

- Citrate <-> cis-Aconitate + H2O in the cytoplasm. aconitase (half-reaction A, Citrate hydro-lyase) (EC 4.2.1.3), encoded by MAP4_RS13190 and (WP_010949113.1 or MAP4_RS13190). MetaNetX MNXR443.
- cis-Aconitate + H2O <-> Isocitrate in the cytoplasm. aconitase (half-reaction B, Isocitrate hydro-lyase) (EC 4.2.1.3), encoded by MAP4_RS13190 and (WP_010949113.1 or MAP4_RS13190). MetaNetX MNXR30609.
- Isocitrate + NADP+ -> 2-Oxoglutarate + CO2 + NADPH in the cytoplasm. Isocitrate Dehydrogenase (NADP) (EC 1.1.1.42), encoded by 1199187.3.334_10.peg or 1199187.3.334_10.peg or 1199187.3.335_7.peg.
- CO2 + Reduced ferredoxin + Succinyl-CoA <-> 2-Oxoglutarate + CoA + Oxidized ferredoxin + H+ in the cytoplasm. 2-oxoglutarate synthase (rev) (EC 1.2.7.3), encoded by 1199187.3.1589_14.peg or 1199187.3.1590_15.peg. MetaNetX MNXR84838.
- 2-Oxoglutarate + H+ + Thiamine diphosphate -> 3-Carboxy-1-hydroxypropyl-ThPP + CO2 in the cytoplasm. 2-oxoglutarate dehydrogenase (EC 1.2.4.2), encoded by 1199187.3.1324_11.peg. MetaNetX MNXR70375.
- 3-Carboxy-1-hydroxypropyl-ThPP + lipoamide <-> S-Succinyldihydrolipoamide + Thiamine diphosphate in the cytoplasm. 3-Carboxy-1-hydroxypropyl-ThPP:lipoamide (EC 1.2.4.2), encoded by 1199187.3.1324_11.peg. MetaNetX MNXR79613.
- Isocitrate -> glyoxylate + Succinate in the cytoplasm. Isocitrate lyase (EC 4.1.3.1), encoded by 1199187.3.1614_41.peg or 1199187.3.2269_42.peg or 1199187.3.4204_41.peg. MetaNetX MNXR31733.
- FAD + Succinate -> FADH2 + Fumarate in the cytoplasm. succinate dehydrogenase, encoded by MAP4_RS01620 or MAP4_RS01615 or ((MAP4_RS00345 or WP_003874478.1 or MAP4_RS01610) and (MAP4_RS00350 or MAP4_RS01605) and unknown gene).
- Fumarate + Ubiquinol-8 -> Ubiquinone-8 + Succinate in the cytoplasm. fumarate reductase (EC 1.3.99.1), no gene assigned.
- Ubiquinone-8 + Succinate -> Fumarate + Ubiquinol-8 in the cytoplasm. succinate dehydrogenase (irreversible) (EC 1.3.5.2), encoded by 1199187.3.349_33.peg or 1199187.3.350_29.peg. MetaNetX MNXR69008.
- Fumarate + H2O <-> L-malate in the cytoplasm. Fumarase (EC 4.2.1.2), encoded by 1199187.3.1160_36.peg. Rhea 12463; KEGG R01082; MetaNetX MNXR99705.
- FAD + L-malate -> FADH2 + Oxaloacetate in the cytoplasm. (S)-Malate:FAD oxidoreductase, irreversible, encoded by MAP4_RS04365 or WP_010949777.1.
- L-malate + NAD+ <-> H+ + NADH + Oxaloacetate in the cytoplasm. Malate Dehydrogenase (EC 1.1.1.299, 1.1.1.37), encoded by 1199187.3.1319_38.peg. Rhea 21435; KEGG R00342; MetaNetX MNXR101439.
- ITP(3-) + Oxaloacetate -> CO2 + IDP(3-) + Phosphoenolpyruvate in the cytoplasm. ITP oxaloacetate carboxy lyase adding ITP phosphoenolpyruvate forming, irreversible, encoded by MAP4_RS13570.
- ATP + Oxaloacetate <-> ADP + CO2 + Phosphoenolpyruvate in the cytoplasm. phosphoenolpyruvate carboxykinase (EC 4.1.1.49), no gene assigned. MetaNetX MNXR4383.
- Oxaloacetate <-> enol-Oxaloacetate in the cytoplasm. Oxaloacetate keto-enol-isomerase, encoded by WP_003878540.1 or WP_003873246.1 or WP_003875365.1 or MAP4_RS05540.
- Citrate + CoA + H+ <-> Acetyl-CoA + H2O + Oxaloacetate in the cytoplasm. Oxaloacetate synthase, reversible (EC 2.3.3.1, 2.3.3.3, 4.1.3.7), encoded by 1199187.3.3124.peg or 1199187.3.3126.peg. MetaNetX MNXR1298.
- L-malate + Ubiquinone-8 -> Oxaloacetate + Ubiquinol-8 in the cytoplasm. Malate dehydrogenase (ubiquinone 8 as acceptor) (EC 1.1.5.4), encoded by 1199187.3.916_40.peg. MetaNetX MNXR69427.
- L-malate + Menaquinone 8 -> Menaquinol 8 + Oxaloacetate in the cytoplasm. Malate dehydrogenase (menaquinone 8 as acceptor) (EC 1.1.5.4), encoded by 1199187.3.916_40.peg. MetaNetX MNXR26688.
- L-malate + NAD+ -> CO2 + NADH + Pyruvate in the cytoplasm. malic enzyme (NAD) (EC 1.1.1.38), encoded by MAP4_RS06365. MetaNetX MNXR3470.
- Menaquinone 8 + Succinate -> Fumarate + Menaquinol 8 in the cytoplasm. succinate dehydrogenase (irreversible) (menaquinone8), encoded by 1199187.3.349_33.peg or 1199187.3.350_29.peg.
- ATP + CoA + Succinate <-> ADP + phosphate + Succinyl-CoA in the cytoplasm. succinyl-CoA synthetase (ADP-forming) (EC 6.2.1.5), encoded by 1199187.3.3056_20.peg or 1199187.3.3057_21.peg. MetaNetX MNXR4958.
- dihydrolipoamide + Succinyl-CoA -> S-Succinyldihydrolipoamide + CoA in the cytoplasm. succinyl-CoA:enzyme N6-(dihydrolipoyl)lysine S-succinyltransferase, irreversible, encoded by 1199187.3.1324_11.peg.
- FADH2 + Ubiquinone-8 <-> FAD + Ubiquinol-8 in the cytoplasm. succinate dehyrdogenase (EC 1.3.99.1), encoded by ((MAP4_RS01610 or MAP4_RS00345 or WP_003874478.1) and (MAP4_RS01605 or MAP4_RS00350)) or MAP4_RS01620 or MAP4_RS01615. MetaNetX MNXR84240.

Genes: 1199187.3.1324_11.peg, MAP4_RS13190, WP_010949113.1, 1199187.3.1160_36.peg, 1199187.3.334_10.peg, 1199187.3.335_7.peg, 1199187.3.1614_41.peg, 1199187.3.2269_42.peg, 1199187.3.4204_41.peg, MAP4_RS04365, WP_010949777.1, 1199187.3.1319_38.peg, 1199187.3.916_40.peg, MAP4_RS06365, MAP4_RS13570, WP_003878540.1, WP_003873246.1, WP_003875365.1, MAP4_RS05540, 1199187.3.3124.peg, 1199187.3.3126.peg, 1199187.3.1589_14.peg, 1199187.3.1590_15.peg, MAP4_RS01620, MAP4_RS01615, MAP4_RS00345, WP_003874478.1, MAP4_RS01610, MAP4_RS00350, MAP4_RS01605, 1199187.3.349_33.peg, 1199187.3.350_29.peg, 1199187.3.3056_20.peg, 1199187.3.3057_21.peg